Phenylalanine, tyrosine and tryptophan biosynthesis in Lacticaseibacillus paracasei ATCC 334
Subsystem of KBase model GCF_000014525.1, a genome-scale metabolic model of Lacticaseibacillus paracasei ATCC 334. It holds 16 reactions and 9 genes.
The model file names no subsystems; reactions are grouped by the subsystem or pathway that their identifiers have in BiGG, VMH, KEGG or MetaCyc, so a group may be only a fragment of its pathway.

1. Shikimate:NADP+ 3-oxidoreductase, EC 1.1.1.25, 1.1.1.282
   NADP + Shikimate <-> NADPH + H+ + 3-Dehydroshikimate  (cytosol)
   Genes: LSEI_0478 and LSEI_0476

2. 3-Dehydroshikimate hydro-lyase, EC 4.2.1.118
   3-Dehydroshikimate -> H2O + Protocatechuate  (cytosol)

3. L-arogenate:2-oxoglutarate aminotransferase, EC 2.6.1.57, 2.6.1.78
   Oxaloacetate + Pretyrosine <-> L-Aspartate + Prephenate  (cytosol)
   Genes: LSEI_2157 and LSEI_0865

4. prephenate hydro-lyase (decarboxylating; phenylpyruvate-forming), EC 4.2.1.51, 4.2.1.91
   H+ + Prephenate -> H2O + CO2 + Phenylpyruvate  (cytosol)

5. N-(5-Phospho-D-ribosyl)anthranilate:pyrophosphate phosphoribosyl-transferase, EC 2.4.2.18
   Anthranilate + PRPP -> PPi + H+ + N-5-phosphoribosyl-anthranilate  (cytosol)
   Genes: LSEI_0078

6. N-(5-Phospho-beta-D-ribosyl)anthranilate ketol-isomerase, EC 5.3.1.24
   N-5-phosphoribosyl-anthranilate <-> 1-(2-carboxyphenylamino)-1-deoxyribulose 5-phosphate  (cytosol)
   Genes: LSEI_0076

7. 1-(2-Carboxyphenylamino)-1-deoxy-D-ribulose-5-phosphate carboxy-lyase(cyclizing), EC 4.1.1.48
   H+ + 1-(2-carboxyphenylamino)-1-deoxyribulose 5-phosphate -> H2O + CO2 + Indoleglycerol phosphate  (cytosol)
   Genes: LSEI_0077

8. (1S,2R)-1-C-(indol-3-yl)glycerol 3-phosphate D-glyceraldehyde-3-phosphate-lyase, EC 4.1.2.8, 4.2.1.20
   Indoleglycerol phosphate <-> Glyceraldehyde3-phosphate + indol  (cytosol)
   Genes: LSEI_0074 and LSEI_0075

9. L-serine hydro-lyase (adding indole; L-tryptophan-forming), EC 4.2.1.122, 4.2.1.20
   L-Serine + indol -> H2O + L-Tryptophan  (cytosol)
   Genes: LSEI_0074 and LSEI_0075

10. Phosphoenolpyruvate:D-erythrose-4-phosphate C-(1-carboxyvinyl)transferase (phosphate hydrolysing, 2-carboxy-2-oxoethyl-forming), EC 2.5.1.54, 4.1.2.15
   H2O + Phosphoenolpyruvate + D-Erythrose4-phosphate -> Phosphate + DAHP  (cytosol)

11. 2-Dehydro-3-deoxy-D-arabino-heptonate 7-phosphate phosphate-lyase (cyclyzing), EC 4.2.3.4
   DAHP -> Phosphate + 5-Dehydroquinate  (cytosol)

12. 3-Dehydroquinate hydro-lyase, EC 4.2.1.10
   5-Dehydroquinate -> H2O + 3-Dehydroshikimate  (cytosol)

13. ATP:shikimate 3-phosphotransferase, EC 2.7.1.71
   ATP + Shikimate -> ADP + H+ + 3-phosphoshikimate  (cytosol)

14. Phosphoenolpyruvate:3-phosphoshikimate 5-O-(1-carboxyvinyl)-transferase, EC 2.5.1.19
   Phosphoenolpyruvate + 3-phosphoshikimate -> Phosphate + 5-O--1-Carboxyvinyl-3-phosphoshikimate  (cytosol)

15. 5-O-(1-Carboxyvinyl)-3-phosphoshikimate phosphate-lyase (chorismate-forming), EC 4.2.3.5
   5-O--1-Carboxyvinyl-3-phosphoshikimate -> Phosphate + Chorismate  (cytosol)

16. Chorismate pyruvatemutase, EC 5.4.99.5
   Chorismate -> Prephenate  (cytosol)